Pathway: Cysteine and methionine metabolism - Xanthomonas sp. GW
KEGG pathway xag00270
Organism: Xanthomonas sp. GW (Prokaryotes > Bacteria > other Gammaproteobacteria > Xanthomonas)
Genes are placed on KEGG's reference pathway by orthology. The organism may not use every step.
Class: Metabolism > Amino acid metabolism

## Methionine salvage pathway (module M00034, complete in this genome)
1. L-Methionine => S-Adenosyl-L-methionine. Orthophosphate + Diphosphate + S-Adenosyl-L-methionine <=> ATP + L-Methionine + H2O (R00177, EC 2.5.1.6). Catalysed by S-adenosylmethionine synthetase: metK (HEP73_03516).
2. S-Adenosyl-L-methionine => S-Adenosylmethioninamine. S-Adenosyl-L-methionine + H+ <=> S-Adenosylmethioninamine + CO2 (R00178, EC 4.1.1.50). Catalysed by S-adenosylmethionine decarboxylase: speD (HEP73_03967).
3. S-Adenosylmethioninamine => 5'-Methylthioadenosine. S-Adenosylmethioninamine + Putrescine <=> 5'-Methylthioadenosine + Spermidine (R01920, EC 2.5.1.16). Catalysed by spermidine synthase: HEP73_00458, HEP73_01943.
4. 5'-Methylthioadenosine => 5-Methylthio-D-ribose. Reaction R01401. No gene is listed for this step.
5. 5-Methylthio-D-ribose => S-Methyl-5-thio-D-ribose 1-phosphate. Reaction R04143. No gene is listed for this step.
Alternative to steps 4-5: 5'-Methylthioadenosine => S-Methyl-5-thio-D-ribose 1-phosphate. 5'-Methylthioadenosine + Orthophosphate <=> Adenine + S-Methyl-5-thio-D-ribose 1-phosphate (R01402, EC 2.4.2.28). Catalysed by purine-nucleoside/S-methyl-5'-thioadenosine phosphorylase / adenosine deaminase: HEP73_01107.
6. S-Methyl-5-thio-D-ribose 1-phosphate <=> S-Methyl-5-thio-D-ribulose 1-phosphate (R04420, EC 5.3.1.23). Catalysed by methylthioribose-1-phosphate isomerase: HEP73_01977.
7. S-Methyl-5-thio-D-ribulose 1-phosphate => 2,3-Diketo-5-methylthiopentyl-1-phosphate. S-Methyl-5-thio-D-ribulose 1-phosphate <=> 2,3-Diketo-5-methylthiopentyl-1-phosphate + H2O (R07392, EC 4.2.1.109). Catalysed by methylthioribulose-1-phosphate dehydratase: HEP73_02427.
8. 2,3-Diketo-5-methylthiopentyl-1-phosphate => 2-Hydroxy-3-keto-5-methylthiopentenyl-1-phosphate. Reaction R07393. No gene is listed for this step.
9. 2-Hydroxy-3-keto-5-methylthiopentenyl-1-phosphate => 1,2-Dihydroxy-5-(methylthio)pent-1-en-3-one. 2-Hydroxy-3-keto-5-methylthiopentenyl-1-phosphate + H2O <=> 1,2-Dihydroxy-5-(methylthio)pent-1-en-3-one + Orthophosphate (R07394, EC 3.1.3.87). Catalysed by 2-hydroxy-3-keto-5-methylthiopentenyl-1-phosphate phosphatase: HEP73_02583.
Alternative to steps 8-9: 2,3-Diketo-5-methylthiopentyl-1-phosphate => 1,2-Dihydroxy-5-(methylthio)pent-1-en-3-one. 2,3-Diketo-5-methylthiopentyl-1-phosphate + H2O <=> 1,2-Dihydroxy-5-(methylthio)pent-1-en-3-one + Orthophosphate (R07395, EC 3.1.3.77). Catalysed by enolase-phosphatase E1: HEP73_02429.
10. 1,2-Dihydroxy-5-(methylthio)pent-1-en-3-one => 4-Methylthio-2-oxobutanoic acid. 1,2-Dihydroxy-5-(methylthio)pent-1-en-3-one + Oxygen <=> 4-Methylthio-2-oxobutanoic acid + Formate (R07364, EC 1.13.11.54). Catalysed by 1,2-dihydroxy-3-keto-5-methylthiopentene dioxygenase: HEP73_02428.
11. 4-Methylthio-2-oxobutanoic acid => L-Methionine. 4-Methylthio-2-oxobutanoic acid + L-Glutamate <=> L-Methionine + 2-Oxoglutarate (R07396, EC 2.6.1.57). Catalysed by aromatic-amino-acid transaminase: HEP73_00026.

## Cysteine biosynthesis, homocysteine + serine => cysteine (module M00338, complete in this genome)
1. L-Serine + L-Homocysteine => L-Cystathionine. L-Serine + L-Homocysteine <=> L-Cystathionine + H2O (R01290, EC 4.2.1.22). Catalysed by cystathionine beta-synthase: cysB (HEP73_03686).
2. L-Cystathionine <=> L-Cysteine. L-Cystathionine + H2O <=> L-Cysteine + Ammonia + 2-Oxobutanoate (R01001, EC 4.4.1.1). Catalysed by cystathionine gamma-lyase: HEP73_03685.

## Methionine biosynthesis, aspartate => homoserine => methionine (module M00017, partly present)
1. L-Aspartate => 4-Phospho-L-aspartate. ATP + L-Aspartate <=> ADP + 4-Phospho-L-aspartate (R00480, EC 2.7.2.4). Catalysed by bifunctional aspartokinase / homoserine dehydrogenase 1: HEP73_02447; bifunctional diaminopimelate decarboxylase / aspartate kinase: HEP73_01420.
2. 4-Phospho-L-aspartate => L-Aspartate 4-semialdehyde. L-Aspartate 4-semialdehyde + Orthophosphate + NADP+ <=> 4-Phospho-L-aspartate + NADPH + H+ (R02291, EC 1.2.1.11). Catalysed by aspartate-semialdehyde dehydrogenase: HEP73_02813.
3. L-Aspartate 4-semialdehyde <=> L-Homoserine. L-Homoserine + NAD+ <=> L-Aspartate 4-semialdehyde + NADH + H+ (R01773, EC 1.1.1.3). Catalysed by homoserine dehydrogenase: HEP73_01309; bifunctional aspartokinase / homoserine dehydrogenase 1: HEP73_02447. Alternatively: L-Homoserine + NADP+ <=> L-Aspartate 4-semialdehyde + NADPH + H+ (R01775, EC 1.1.1.3). Catalysed by homoserine dehydrogenase: HEP73_01309; bifunctional aspartokinase / homoserine dehydrogenase 1: HEP73_02447.
4. L-Homoserine <=> O-Succinyl-L-homoserine. Succinyl-CoA + L-Homoserine <=> CoA + O-Succinyl-L-homoserine (R01777, EC 2.3.1.46). Catalysed by homoserine O-acetyltransferase/O-succinyltransferase: HEP73_01307, HEP73_02650.
5. O-Succinyl-L-homoserine => L-Cystathionine. O-Succinyl-L-homoserine + L-Cysteine <=> L-Cystathionine + Succinate (R03260, EC 2.5.1.48). Catalysed by cystathionine gamma-synthase: HEP73_01308.
6. From the product of step 3: L-Homoserine => O-Phospho-L-homoserine. ATP + L-Homoserine <=> ADP + O-Phospho-L-homoserine (R01771, EC 2.7.1.39). Catalysed by homoserine kinase: HEP73_02446.
7. O-Phospho-L-homoserine => L-Cystathionine. Reaction R13363. No gene is listed for this step.
8. L-Cystathionine => L-Homocysteine. Reaction R01286. No gene is listed for this step.
9. L-Homocysteine => L-Methionine. 5-Methyltetrahydrofolate + L-Homocysteine <=> Tetrahydrofolate + L-Methionine (R00946, EC 2.1.1.13). Catalysed by 5-methyltetrahydrofolate--homocysteine methyltransferase: HEP73_01932, HEP73_01933. Alternatively: 5-Methyltetrahydropteroyltri-L-glutamate + L-Homocysteine <=> Tetrahydropteroyltri-L-glutamate + L-Methionine (R04405, EC 2.1.1.14). Catalysed by 5-methyltetrahydropteroyltriglutamate--homocysteine methyltransferase: HEP73_04144.

## Further reactions
S-Adenosyl-L-homocysteine => L-Homocysteine. S-Adenosyl-L-homocysteine + H2O <=> Adenosine + L-Homocysteine (R00192, EC 3.13.2.1). Catalysed by adenosylhomocysteinase: HEP73_03523.
O-Acetyl-L-serine + Hydrogen sulfide => L-Cysteine. O-Acetyl-L-serine + Hydrogen sulfide <=> L-Cysteine + Acetate (R00897, EC 2.5.1.47). Catalysed by cysteine synthase: cysK (HEP73_01039), HEP73_03709.
Methanethiol => L-Methionine. O-Acetyl-L-homoserine + Methanethiol <=> L-Methionine + Acetate (R00651, EC 2.5.1.49). Catalysed by O-acetylhomoserine (thiol)-lyase: HEP73_01124.
5'-Methylthioadenosine => 5'-S-Methyl-5'-thioinosine. 5'-Methylthioadenosine + H2O <=> 5'-S-Methyl-5'-thioinosine + Ammonia (R09660, EC 3.5.4.31). Catalysed by 5-methylthioadenosine/S-adenosylhomocysteine deaminase: HEP73_02701.
5'-S-Methyl-5'-thioinosine => S-Methyl-5-thio-D-ribose 1-phosphate. 5'-S-Methyl-5'-thioinosine + Orthophosphate <=> Hypoxanthine + S-Methyl-5-thio-D-ribose 1-phosphate (R09668, EC 2.4.2.44). Catalysed by 5'-methylthioinosine phosphorylase: HEP73_02972.
1,2-Dihydroxy-5-(methylthio)pent-1-en-3-one => 3-(Methylthio)propanoate. 1,2-Dihydroxy-5-(methylthio)pent-1-en-3-one + Oxygen <=> 3-(Methylthio)propanoate + Formate + CO (R07363, EC 1.13.11.53). Catalysed by 1,2-dihydroxy-3-keto-5-methylthiopentene dioxygenase: HEP73_02428.
L-Homocysteine => L-Methionine. S-Methyl-L-methionine + L-Homocysteine <=> 2 L-Methionine (R11063, EC 2.1.1.10). Catalysed by homocysteine S-methyltransferase: HEP73_02885.
S-Inosyl-L-homocysteine => S-Adenosyl-L-homocysteine. S-Adenosyl-L-homocysteine + H2O <=> S-Inosyl-L-homocysteine + Ammonia (R00193, EC 3.5.4.28). Catalysed by 5-methylthioadenosine/S-adenosylhomocysteine deaminase: HEP73_02701.
L-Homoserine => O-Acetyl-L-homoserine. Acetyl-CoA + L-Homoserine <=> CoA + O-Acetyl-L-homoserine (R01776, EC 2.3.1.31). Catalysed by homoserine O-acetyltransferase/O-succinyltransferase: HEP73_01307, HEP73_02650.
O-Acetyl-L-homoserine => L-Homocysteine. O-Acetyl-L-homoserine + Hydrogen sulfide <=> L-Homocysteine + Acetate (R01287, EC 2.5.1.49). Catalysed by O-acetylhomoserine (thiol)-lyase: HEP73_01124.
O-Acetyl-L-homoserine => L-Homocysteine. O-Acetyl-L-homoserine + Thiosulfate + Thioredoxin + H+ <=> L-Homocysteine + Sulfite + Thioredoxin disulfide + Acetate (R02026). Catalysed by cystathionine gamma-synthase: HEP73_01308; O-acetylhomoserine (thiol)-lyase: HEP73_01124.
O-Acetyl-L-homoserine => L-Cystathionine. O-Acetyl-L-homoserine + L-Cysteine <=> L-Cystathionine + Acetate (R03217, EC 2.5.1.48). Catalysed by cystathionine gamma-synthase: HEP73_01308.
O-Succinyl-L-homoserine => 2-Oxobutanoate. O-Succinyl-L-homoserine + H2O <=> 2-Oxobutanoate + Succinate + Ammonia (R00999, EC 2.5.1.48). Catalysed by cystathionine gamma-synthase: HEP73_01308.
2-Oxobutanoate <=> (S)-2-Aminobutanoate. (S)-2-Aminobutanoate + 2-Oxoglutarate <=> 2-Oxobutanoate + L-Glutamate (R10991, EC 2.6.1.42). Catalysed by branched-chain amino acid aminotransferase: HEP73_03430.
(S)-2-Aminobutanoate => gamma-L-Glutamyl-L-2-aminobutyrate. ATP + L-Glutamate + (S)-2-Aminobutanoate <=> ADP + Orthophosphate + gamma-L-Glutamyl-L-2-aminobutyrate (R10993, EC 6.3.2.2). Catalysed by glutamate---cysteine ligase: HEP73_00821.
gamma-L-Glutamyl-L-2-aminobutyrate => Ophthalmate. ATP + gamma-L-Glutamyl-L-2-aminobutyrate + Glycine <=> ADP + Orthophosphate + Ophthalmate (R10994, EC 6.3.2.3). Catalysed by glutathione synthase: gshB (HEP73_01208).
O-Succinyl-L-homoserine => L-Homocysteine. O-Succinyl-L-homoserine + Hydrogen sulfide <=> L-Homocysteine + Succinate (R01288, EC 2.5.1.48). Catalysed by cystathionine gamma-synthase: HEP73_01308.
L-Cysteine <=> Pyruvate. L-Cysteine + H2O <=> Hydrogen sulfide + Pyruvate + Ammonia (R00782, EC 4.4.1.1). Catalysed by cystathionine gamma-lyase: HEP73_03685.
Mercaptopyruvate => Pyruvate. Mercaptopyruvate + Thioredoxin <=> Hydrogen sulfide + Pyruvate + Thioredoxin disulfide (R03105, EC 2.8.1.2). Catalysed by thiosulfate/3-mercaptopyruvate sulfurtransferase: HEP73_01631.
L-Cysteine <=> D-Cysteine (R00903, EC 5.1.1.10). Catalysed by amino-acid racemase: ygeA (HEP73_02458).
L-Cystine => Thiocysteine. L-Cystine + H2O <=> Pyruvate + Ammonia + Thiocysteine (R02408, EC 4.4.1.1). Catalysed by cystathionine gamma-lyase: HEP73_03685.
L-Serine => Dehydroalanine. L-Serine <=> Dehydroalanine + H2O (R00590, EC 4.3.1.17). Catalysed by L-serine dehydratase: sdaA (HEP73_01312).
O-Phospho-L-serine <=> 3-Phosphonooxypyruvate. O-Phospho-L-serine + 2-Oxoglutarate <=> 3-Phosphonooxypyruvate + L-Glutamate (R04173, EC 2.6.1.52). Catalysed by phosphoserine aminotransferase: HEP73_02005.
3-Phosphonooxypyruvate <=> 3-Phospho-D-glycerate. 3-Phospho-D-glycerate + NAD+ <=> 3-Phosphonooxypyruvate + NADH + H+ (R01513, EC 1.1.1.95). Catalysed by D-3-phosphoglycerate dehydrogenase / 2-oxoglutarate reductase: serA (HEP73_02422).
O-Phospho-L-serine => L-Cysteine. O-Phospho-L-serine + Hydrogen sulfide <=> L-Cysteine + Orthophosphate (R07274, EC 2.5.1.47). Catalysed by cysteine synthase: cysK, HEP73_03709.
L-Methionine S-oxide => L-Methionine. L-Methionine + Thioredoxin disulfide + H2O <=> L-Methionine S-oxide + Thioredoxin (R02025, EC 1.8.4.14). Catalysed by L-methionine (R)-S-oxide reductase: HEP73_03697.
(2R)-3-Sulfolactate <=> 3-Sulfopyruvate. (2R)-3-Sulfolactate + NAD+ <=> 3-Sulfopyruvate + NADH + H+ (R07136, EC 1.1.1.37). Catalysed by malate dehydrogenase: mdh (HEP73_03352).

## Modules complete in this genome
Methionine salvage pathway (M00034)
Cysteine biosynthesis, homocysteine + serine => cysteine (M00338)
